One subsystem of AGORA2 Enterococcus faecium E1573, a genome-scale metabolic model of Enterococcus faecium E1573, version 2.01: 157 reactions and 191 genes (part 2 of 2).

- ATP [cytosol] + Glycylproline [extracellular space] + H2O [cytosol] -> ADP [cytosol] + Glycylproline [cytosol] + H+ [cytosol] + phosphate [cytosol]. Glycyl-L-proline transport via ABC system, encoded by (OI5_RS19375 or OI5_RS17880 or OI5_RS12685) or (OI5_RS12695 or OI5_RS19365) or (OI5_RS19370 or OI5_RS12680) or (OI5_RS17900 or OI5_RS19350 or OI5_RS12700). MetaNetX MNXR27780.
- ATP [cytosol] + Glycyl-L-tyrosine [extracellular space] + H2O [cytosol] -> ADP [cytosol] + Glycyl-L-tyrosine [cytosol] + H+ [cytosol] + phosphate [cytosol]. Glycyl-L-tyrosine transport via ABC system, encoded by (OI5_RS19375 or OI5_RS12685 or OI5_RS17880) or (OI5_RS19365 or OI5_RS12695) or (OI5_RS19370 or OI5_RS12680) or (OI5_RS19350 or OI5_RS12700 or OI5_RS17900). MetaNetX MNXR29611.
- Glycine [extracellular space] + H+ [extracellular space] <-> Glycine [cytosol] + H+ [cytosol]. Glycine Reversible Transport via Proton Symport, encoded by 1138896.3.1383_7.peg or 1138896.3.1524_7.peg or 1138896.3.748_7.peg. MetaNetX MNXR100368.
- H2O [extracellular space] <-> H2O [cytosol]. H2O Transport via Diffusion, no gene assigned. MetaNetX MNXR98641.
- ATP [cytosol] + H2O [cytosol] + Protoheme [extracellular space] -> ADP [cytosol] + H+ [cytosol] + Protoheme [cytosol] + phosphate [cytosol]. Heme transport via ABC system (EC 3.6.3.41), no gene assigned. MetaNetX MNXR76153.
- ATP [cytosol] + H2O [cytosol] + Hg2+ [cytosol] -> ADP [cytosol] + H+ [cytosol] + Hg2+ [extracellular space] + phosphate [cytosol]. Mercury (Hg+2) ABC transporter, encoded by OI5_RS18150 or OI5_RS15530 or OI5_RS08505 or OI5_RS17655 or OI5_RS08480 or OI5_RS08475 or OI5_RS18160 or OI5_RS18305. MetaNetX MNXR2956.
- L-histidine [cytosol] <-> L-histidine [extracellular space]. Transport of L-Histidine by Y+ Transporter, encoded by 1138896.3.2671_16.peg.
- 4-Amino-5-hydroxymethyl-2-methylpyrimidine [extracellular space] + ATP [cytosol] + H2O [cytosol] -> 4-Amino-5-hydroxymethyl-2-methylpyrimidine [cytosol] + ADP [cytosol] + H+ [cytosol] + phosphate [cytosol]. Hydroxymethylpyrimidine transport via ABC, encoded by 1138896.3.15.peg.
- Hypoxanthine [extracellular space] <-> Hypoxanthine [cytosol]. Hypoxanthine Transport, encoded by OI5_RS17685 or OI5_RS13705. MetaNetX MNXR100749.
- H+ [extracellular space] + L-isoleucine [extracellular space] <-> H+ [cytosol] + L-isoleucine [cytosol]. L-isoleucine reversible transport via proton symport, encoded by OI5_RS12915 or OI5_RS08745. MetaNetX MNXR3095.
- L-isoleucine [extracellular space] + Sodium [extracellular space] -> L-isoleucine [cytosol] + Sodium [cytosol]. Transport of L-Isoleucine  via Sodium Symport, encoded by 1138896.3.1381_27.peg. MetaNetX MNXR100823.
- H+ [extracellular space] + Lactulose [extracellular space] <-> H+ [cytosol] + Lactulose [cytosol]. Lactulose transport via proton symport, no gene assigned.
- Lactose [extracellular space] + Phosphoenolpyruvate [cytosol] -> Lactose 6-phosphate [cytosol] + Pyruvate [cytosol]. Lactose transport via PEP:Pyr PTS (EC 2.8.3.1), encoded by (OI5_RS18700 or OI5_RS12340) or (OI5_RS18695 or OI5_RS12335) or (OI5_RS18700 or OI5_RS12340). MetaNetX MNXR3198.
- ATP [cytosol] + H2O [cytosol] + Lactose [extracellular space] -> ADP [cytosol] + H+ [cytosol] + Lactose [cytosol] + phosphate [cytosol]. lactose transport via ABC system (import), encoded by unknown gene and OI5_RS19040 and unknown gene. MetaNetX MNXR3207.
- H+ [extracellular space] + L-leucine [extracellular space] <-> H+ [cytosol] + L-leucine [cytosol]. L-leucine reversible transport via proton symport, encoded by OI5_RS08745 or OI5_RS12915. MetaNetX MNXR3223.
- L-leucine [extracellular space] + Sodium [extracellular space] -> L-leucine [cytosol] + Sodium [cytosol]. Transport of L-Leucine via Sodium Symport, encoded by 1138896.3.1381_27.peg. MetaNetX MNXR101056.
- H+ [extracellular space] + L-lysine [extracellular space] <-> H+ [cytosol] + L-lysine [cytosol]. L-lysine reversible transport via proton symport, encoded by 1138896.3.1384_25.peg or 1138896.3.1385_27.peg. MetaNetX MNXR3355.
- H+ [extracellular space] + L-lactate [extracellular space] <-> H+ [cytosol] + L-lactate [cytosol]. L-Lactate Reversible Transport via Proton Symport, no gene assigned. MetaNetX MNXR101277.
- ATP [cytosol] + H2O [cytosol] + Maltohexaose [extracellular space] -> ADP [cytosol] + H+ [cytosol] + Maltohexaose [cytosol] + phosphate [cytosol]. maltohexaose transport via ABC system, encoded by (OI5_RS19790 or OI5_RS06420 or OI5_RS19785) or (OI5_RS10270 or OI5_RS06415) or OI5_RS06425. MetaNetX MNXR55687.
- ATP [cytosol] + H2O [cytosol] + maltotriose [extracellular space] -> ADP [cytosol] + H+ [cytosol] + maltotriose [cytosol] + phosphate [cytosol]. Maltotriose transport via ABC system (EC 3.6.3), encoded by unknown gene and (OI5_RS10270 or OI5_RS06415) and (OI5_RS06420 or OI5_RS19790 or OI5_RS19785) and OI5_RS06425. MetaNetX MNXR55689.
- ATP [cytosol] + H2O [cytosol] + Maltose [extracellular space] -> ADP [cytosol] + H+ [cytosol] + Maltose [cytosol] + phosphate [cytosol]. maltose transport via ABC system (EC 3.6.3.19), encoded by (OI5_RS11090 and OI5_RS11095 and OI5_RS11100) or OI5_RS19425 or (unknown gene and OI5_RS19040 and unknown gene) or (OI5_RS06425 and (OI5_RS19785 or OI5_RS06420 or OI5_RS19790) and (OI5_RS06415 or OI5_RS10270)). MetaNetX MNXR3403.
- Maltose [extracellular space] + Phosphoenolpyruvate [cytosol] -> Maltose 6-phosphate [cytosol] + Pyruvate [cytosol]. maltose transport via PEP:Pyr PTS, encoded by unknown gene and (OI5_RS17795 or OI5_RS13925) and (OI5_RS13925 or OI5_RS17795) and OI5_RS17515. MetaNetX MNXR3404.
- ATP [cytosol] + H2O [cytosol] + D-Mannose [extracellular space] -> ADP [cytosol] + H+ [cytosol] + D-Mannose [cytosol] + phosphate [cytosol]. mannose transport via ABC transporter, no gene assigned.
- D-Mannose [extracellular space] + Phosphoenolpyruvate [cytosol] -> D-Mannose 6-phosphate [cytosol] + Pyruvate [cytosol]. D-mannose transport via PEP:Pyr PTS, encoded by (OI5_RS16985 or OI5_RS19475) or (unknown gene and (OI5_RS17945 or OI5_RS19460 or OI5_RS16975) and (OI5_RS16980 or OI5_RS19470) and (OI5_RS19465 or OI5_RS16975 or OI5_RS16970) and OI5_RS17515). MetaNetX MNXR3429.
- ATP [cytosol] + H2O [cytosol] + L-methionyl-L-alanine [extracellular space] -> ADP [cytosol] + H+ [cytosol] + L-methionyl-L-alanine [cytosol] + phosphate [cytosol]. L-methionyl-L-alanine transport via ABC system, encoded by (OI5_RS19375 or OI5_RS12685 or OI5_RS17880) or (OI5_RS12695 or OI5_RS19365) or (OI5_RS12680 or OI5_RS19370) or (OI5_RS12700 or OI5_RS19350 or OI5_RS17900). MetaNetX MNXR79907.
- ATP [cytosol] + H2O [cytosol] + D-Methionine [extracellular space] -> ADP [cytosol] + H+ [cytosol] + D-Methionine [cytosol] + phosphate [cytosol]. D-methionine transport via ABC system, encoded by (OI5_RS18835 or OI5_RS09760) and (OI5_RS18830 or OI5_RS09755 or OI5_RS17905) and unknown gene. MetaNetX MNXR3489.
- ATP [cytosol] + H2O [cytosol] + L-Methionine Sulfoxide [extracellular space] -> ADP [cytosol] + H+ [cytosol] + L-Methionine Sulfoxide [cytosol] + phosphate [cytosol]. L-methionine S-oxide transport via ABC system, encoded by (OI5_RS17905 or OI5_RS09755 or OI5_RS18830) and (OI5_RS09760 or OI5_RS18835) and unknown gene. MetaNetX MNXR3496.
- ATP [cytosol] + H2O [cytosol] + L-methionine-R-sulfoxide [extracellular space] -> ADP [cytosol] + H+ [cytosol] + L-methionine-R-sulfoxide [cytosol] + phosphate [cytosol]. L-methionine R-oxide transport via ABC system, encoded by (OI5_RS18830 or OI5_RS09755 or OI5_RS17905) and (OI5_RS09760 or OI5_RS18835) and unknown gene. MetaNetX MNXR27805.
- ATP [cytosol] + H2O [cytosol] + L-methionine [extracellular space] -> ADP [cytosol] + H+ [cytosol] + L-methionine [cytosol] + phosphate [cytosol]. L-methionine transport via ABC system, encoded by 1138896.3.1192_23.peg or 1138896.3.2403_25.peg or 1138896.3.2598_25.peg or 1138896.3.2599_24.peg or 1138896.3.2600_23.peg or 1138896.3.753_25.peg or 1138896.3.754_24.peg or 1138896.3.755_23.peg. MetaNetX MNXR3503.
- Menaquinone 8 [cytosol] <-> Menaquinone 8 [extracellular space]. Menaquinone Secretion/ Uptake (Menaquinone 8), no gene assigned.
- D-Mannitol [extracellular space] + Phosphoenolpyruvate [cytosol] -> D-Mannitol 1-phosphate [cytosol] + Pyruvate [cytosol]. mannitol transport via PEP:Pyr PTS, encoded by (OI5_RS10125 or OI5_RS10150) and (OI5_RS10120 or OI5_RS13645 or OI5_RS10140) and OI5_RS17515 and (OI5_RS10125 or OI5_RS10150) and unknown gene. MetaNetX MNXR38088.
- ATP [cytosol] + H2O [cytosol] + Mn2+ [extracellular space] -> ADP [cytosol] + H+ [cytosol] + Mn2+ [cytosol] + phosphate [cytosol]. manganese transport via ABC system (EC 3.6.3.35), encoded by OI5_RS19165 and OI5_RS19160 and OI5_RS19170 and unknown gene. MetaNetX MNXR19986.
- H+ [extracellular space] + Mn2+ [extracellular space] -> H+ [cytosol] + Mn2+ [cytosol]. manganese transport in via proton symport, encoded by OI5_RS08825. MetaNetX MNXR69476.
- Menaquinone 7 [cytosol] -> Menaquinone 7 [extracellular space]. Menaquinone 7 secretion, no gene assigned.
- ATP [cytosol] + H2O [cytosol] + Nicotinate [extracellular space] -> ADP [cytosol] + H+ [cytosol] + Nicotinate [cytosol] + phosphate [cytosol]. Nicotinic acid transport in via ABC transporter, encoded by 1138896.3.2722.peg.
- H+ [extracellular space] + Sodium [cytosol] <-> H+ [cytosol] + Sodium [extracellular space]. Sodium Proton Antiporter (H:Na Is 1:1), encoded by (OI5_RS06505 or OI5_RS14900) or ((OI5_RS06505 or OI5_RS14900) and unknown gene). MetaNetX MNXR101803.
- Ammonium [extracellular space] <-> Ammonium [cytosol]. Transport of Ammonium ion (EC 3.2.1.18), no gene assigned. MetaNetX MNXR82602.
- O2 [extracellular space] -> O2 [cytosol]. O2 transport in via diffusion, no gene assigned.
- ATP [cytosol] + H2O [cytosol] + Lead [cytosol] -> ADP [cytosol] + H+ [cytosol] + Lead [extracellular space] + phosphate [cytosol]. Lead (Pb+2) ABC transporter, encoded by OI5_RS18150 or OI5_RS15530 or OI5_RS17655 or OI5_RS08505 or OI5_RS08480 or OI5_RS18160 or OI5_RS08475 or OI5_RS18305. MetaNetX MNXR94339.
- ATP [cytosol] + H2O [cytosol] + phosphate [extracellular space] -> ADP [cytosol] + H+ [cytosol] + 2 phosphate [cytosol]. phosphate transport via ABC system (EC 3.6.3.27), encoded by OI5_RS08930 and OI5_RS08935 and (OI5_RS08920 or OI5_RS08925) and (OI5_RS08940 or OI5_RS08380). MetaNetX MNXR4293.
- ATP [cytosol] + H2O [cytosol] + (R)-Pantothenate [extracellular space] -> ADP [cytosol] + H+ [cytosol] + phosphate [cytosol] + (R)-Pantothenate [cytosol]. Pantothenate transport via ECF transporter, encoded by 1138896.3.2015.peg or 1138896.3.706.peg.
- ATP [cytosol] + H2O [cytosol] + L-proline [extracellular space] -> ADP [cytosol] + H+ [cytosol] + phosphate [cytosol] + L-proline [cytosol]. L-proline transport via ABC system, encoded by OI5_RS15115 or OI5_RS15110. MetaNetX MNXR4453.
- ATP [cytosol] + H2O [cytosol] + Putrescine [extracellular space] -> ADP [cytosol] + H+ [cytosol] + phosphate [cytosol] + Putrescine [cytosol]. Putrescine-ABC transport (EC 3.6.3.31), encoded by unknown gene and OI5_RS09510 and unknown gene and OI5_RS09500 and unknown gene and OI5_RS09495 and OI5_RS09505. MetaNetX MNXR29076.
- ATP [cytosol] + H2O [cytosol] + Ubiquinone-8 [extracellular space] -> ADP [cytosol] + H+ [cytosol] + phosphate [cytosol] + Ubiquinone-8 [cytosol]. Ubiquinone-8 uptake via ABC transporter, no gene assigned.
- H+ [extracellular space] + Riboflavin [extracellular space] <-> H+ [cytosol] + Riboflavin [cytosol]. riboflavin transport in via proton symport reversible, encoded by OI5_RS14800. MetaNetX MNXR4624.
- ATP [cytosol] + H2O [cytosol] + Riboflavin [extracellular space] -> ADP [cytosol] + H+ [cytosol] + phosphate [cytosol] + Riboflavin [cytosol]. Riboflavin Transport (ATP Dependent), encoded by 1138896.3.1763.peg. MetaNetX MNXR104031.
- Phosphoenolpyruvate [cytosol] + Salicin [extracellular space] -> Pyruvate [cytosol] + Salicin 6-phosphate [cytosol]. salicin transport via PEP:Pyr PTS, encoded by (OI5_RS14490 or OI5_RS13725 or OI5_RS08800 or OI5_RS09850) and unknown gene and OI5_RS17515 and (OI5_RS13725 or OI5_RS08800 or OI5_RS14490 or OI5_RS09850) and (OI5_RS13725 or OI5_RS08800 or OI5_RS14490 or OI5_RS09850). MetaNetX MNXR55898.
- Phosphoenolpyruvate [cytosol] + D-glucitol [extracellular space] -> Pyruvate [cytosol] + D-Sorbitol 6-phosphate [cytosol]. D sorbitol transport via PEPPyr PTS, encoded by OI5_RS06805 and unknown gene and OI5_RS17515 and unknown gene and (OI5_RS10200 or OI5_RS06795). MetaNetX MNXR4785.
- H+ [extracellular space] + L-serine [extracellular space] <-> H+ [cytosol] + L-serine [cytosol]. L-serine reversible transport via proton symport, encoded by OI5_RS13580 or OI5_RS12925. MetaNetX MNXR104352.
- ATP [cytosol] + H2O [cytosol] + Siroheme [extracellular space] -> ADP [cytosol] + H+ [cytosol] + phosphate [cytosol] + Siroheme [cytosol]. Siroheme transport via ABC system, no gene assigned.
- H+ [extracellular space] + sulfate [extracellular space] <-> H+ [cytosol] + sulfate [cytosol]. sulfate transport in via proton symport, encoded by OI5_RS16665. MetaNetX MNXR4870.
- ATP [cytosol] + H2O [cytosol] + Spermidine [extracellular space] -> ADP [cytosol] + H+ [cytosol] + phosphate [cytosol] + Spermidine [cytosol]. spermidine transport via ABC system (EC 3.6.3.31), encoded by unknown gene and OI5_RS09500 and OI5_RS09495 and OI5_RS09505 and unknown genes and OI5_RS09510. MetaNetX MNXR29075.
- H+ [extracellular space] + Succinate [extracellular space] <-> H+ [cytosol] + Succinate [cytosol]. succinate transport via proton symport, no gene assigned. MetaNetX MNXR4949.
- Phosphoenolpyruvate [cytosol] + Sucrose [extracellular space] -> Pyruvate [cytosol] + Sucrose 6-phosphate [cytosol]. sucrose transport via PEP:Pyr PTS (EC 2.7.1.69), encoded by unknown gene and OI5_RS17515 and (OI5_RS09695 or OI5_RS08290) and (OI5_RS09695 or OI5_RS08290). MetaNetX MNXR4963.
- ATP [cytosol] + H2O [cytosol] + Thiamin [extracellular space] -> ADP [cytosol] + H+ [cytosol] + phosphate [cytosol] + Thiamin [cytosol]. thiamine transport via ABC system, encoded by 1138896.3.1829_24.peg or 1138896.3.1830_23.peg or 1138896.3.1831_25.peg. MetaNetX MNXR5051.
- H+ [extracellular space] + L-threonine [extracellular space] <-> H+ [cytosol] + L-threonine [cytosol]. L-threonine reversible transport via proton symport, no gene assigned. MetaNetX MNXR5067.
- Phosphoenolpyruvate [cytosol] + Trehalose [extracellular space] -> Pyruvate [cytosol] + alpha,alpha-Trehalose 6-phosphate [cytosol]. trehalose transport via PEP:Pyr PTS (EC 2.7.1.69), encoded by unknown gene and OI5_RS12875 and OI5_RS17515 and OI5_RS12875. MetaNetX MNXR5126.
- H+ [extracellular space] + L-tryptophan [extracellular space] <-> H+ [cytosol] + L-tryptophan [cytosol]. L-tryptophan reversible transport via proton symport, no gene assigned. MetaNetX MNXR5145.
- H+ [extracellular space] + Tyramine [extracellular space] <-> H+ [cytosol] + Tyramine [cytosol]. Tyramine transport in via proton symport reversible, no gene assigned.
- H+ [extracellular space] + L-tyrosine [extracellular space] <-> H+ [cytosol] + L-tyrosine [cytosol]. L-tyrosine reversible transport via proton symport, encoded by 1138896.3.1523.peg or 1138896.3.1590.peg. MetaNetX MNXR5180.
- H+ [extracellular space] + uracil [extracellular space] -> H+ [cytosol] + uracil [cytosol]. uracil transport in via proton symport, encoded by OI5_RS16060.
- H+ [extracellular space] + L-valine [extracellular space] <-> H+ [cytosol] + L-valine [cytosol]. L-valine reversible transport via proton symport, encoded by OI5_RS12915 or OI5_RS08745. MetaNetX MNXR5323.
- Sodium [extracellular space] + L-valine [extracellular space] -> Sodium [cytosol] + L-valine [cytosol]. L-Valine Transport in via Sodium Symport, encoded by 1138896.3.1381_27.peg. MetaNetX MNXR105189.
- H+ [extracellular space] + Xanthine [extracellular space] -> H+ [cytosol] + Xanthine [cytosol]. xanthine transport in via proton symport, encoded by 1138896.3.1862.peg.
- aldehydo-D-xylose [extracellular space] <-> aldehydo-D-xylose [cytosol]. D-Xylose Reversible Transport, encoded by OI5_RS10245. MetaNetX MNXR105270.
- Chloride [extracellular space] <-> Chloride [cytosol]. Major Facilitator(MFS) TCDB:2.A.1.14.6, encoded by OI5_RS08575. MetaNetX MNXR1218.
- 7-Aminoclonazepam [extracellular space] <-> 7-Aminoclonazepam [cytosol]. 7-Aminoclonazepam transport, reversible, hypothetical reaction, no gene assigned.
- 7-Amino Nitrozepam [extracellular space] <-> 7-Amino Nitrozepam [cytosol]. 7-Amino Nitrozepam transport, reversible, hypothetical reaction, no gene assigned.
- Chloramphenicol [extracellular space] <-> Chloramphenicol [cytosol]. Chloramphenicol transport, reversible, hypothetical reaction, no gene assigned.
- Clonazepam [extracellular space] <-> Clonazepam [cytosol]. Clonazepam transport, reversible, hypothetical reaction, no gene assigned.
- 1,4-Dihydroxy-2-naphthoate [extracellular space] <-> 1,4-Dihydroxy-2-naphthoate [cytosol]. Transport of 1,4-Dihydroxy-2-naphthoate, hypothetical reaction, no gene assigned.
- Nitrosochloramphenicol [extracellular space] <-> Nitrosochloramphenicol [cytosol]. Nitrosochloramphenicol transport, reversible, hypothetical reaction, no gene assigned.
- Nitrazepam, Benzalin, Neozepam [extracellular space] <-> Nitrazepam, Benzalin, Neozepam [cytosol]. Nitrazepam transport, reversible, hypothetical reaction, no gene assigned.
- ATP [cytosol] + Cu2+ [extracellular space] + H2O [cytosol] -> ADP [cytosol] + Cu2+ [cytosol] + H+ [cytosol] + phosphate [cytosol]. Copper transport via ABC system (EC 3.6.3.4), encoded by OI5_RS18275 or OI5_RS18305 or OI5_RS18160 or OI5_RS08475 or OI5_RS17655 or OI5_RS08505 or OI5_RS08480 or OI5_RS18150 or OI5_RS18770 or OI5_RS15530. MetaNetX MNXR19990.
- ATP [cytosol] + Cu2+ [cytosol] + H2O [cytosol] -> ADP [cytosol] + Cu2+ [extracellular space] + H+ [cytosol] + phosphate [cytosol]. Copper export via ATPase (EC 3.6.3, 3.6.3.4), encoded by OI5_RS18770 or OI5_RS18150 or OI5_RS15530 or OI5_RS17655 or OI5_RS08505 or OI5_RS08480 or OI5_RS08475 or OI5_RS18160 or OI5_RS18275 or OI5_RS18305. MetaNetX MNXR19990.
- ATP [cytosol] + Folate [cytosol] + H2O [cytosol] -> ADP [cytosol] + Folate [extracellular space] + H+ [cytosol] + phosphate [cytosol]. Folate Transport by ABCa11, encoded by 1138896.3.1310_27.peg or 1138896.3.1311_27.peg or 1138896.3.1312_26.peg or 1138896.3.1795_25.peg or 1138896.3.1797_25.peg or 1138896.3.2725_25.peg.
- Folate [extracellular space] + H+ [extracellular space] <-> Folate [cytosol] + H+ [cytosol]. Folate Transport via Proton Symport, no gene assigned. MetaNetX MNXR99612.
- ATP [cytosol] + H2O [cytosol] + magnesium [extracellular space] -> ADP [cytosol] + H+ [cytosol] + magnesium [cytosol] + phosphate [cytosol]. magnesium transport via ABC system (EC 3.6.3.2), no gene assigned. MetaNetX MNXR3513.
- magnesium [cytosol] <-> magnesium [extracellular space]. magnesium transport in/out via permease (no H+), encoded by OI5_RS17055. MetaNetX MNXR3516.
- ATP [cytosol] + H2O [cytosol] + D-ribose [cytosol] -> ADP [cytosol] + H+ [cytosol] + phosphate [cytosol] + D-ribose [extracellular space]. D-ribose transport out via ABC system, encoded by unknown genes and OI5_RS14080 and unknown gene. MetaNetX MNXR69860.
- ATP [cytosol] + H2O [cytosol] + D-ribose [extracellular space] -> ADP [cytosol] + H+ [cytosol] + phosphate [cytosol] + D-ribose [cytosol]. D-ribose transport via ABC system (EC 3.6.3.17), encoded by unknown genes and OI5_RS14080 and unknown gene. MetaNetX MNXR69860.

Subsystem: Transport, extracellular